Geraniol degradation in Lentilactobacillus parabuchneri
Subsystem of Lactobacillus parabuchneri strain DSM 15352 (Tjmoutinho/Lactobacillus), a genome-scale metabolic model of Lentilactobacillus parabuchneri. It holds 4 reactions and 4 genes.
The model file names no subsystems; reactions are grouped by the subsystem or pathway that their identifiers have in BiGG, VMH, KEGG or MetaCyc, so a group may be only a fragment of its pathway.

1. rxn07875 (rxn07875_c), EC 1.2.1.-, 1.2.1.86
   H2O + NAD + Geranial <=> NADH + 2 H+ + Geranic acid  (cytosol)
   Genes: 152331_._3_._peg_._1397

2. rxn07876 (rxn07876_c), EC 1.2.1.-
   H2O + NAD + (R)-(+)-Citronellal <=> NADH + 2 H+ + Citronellate  (cytosol)
   Genes: 152331_._3_._peg_._1397

3. rxn07885 (rxn07885_c), EC 1.2.1.-
   H2O + NAD + (S)-(-)-Citronellal <=> NADH + 2 H+ + Citronellate  (cytosol)
   Genes: 152331_._3_._peg_._1397

4. 3-hydroxy-5-methylhex-4-enoyl-CoA:NAD+ oxidoreductase (rxn07883_c), EC 1.1.1.35
   NAD + 3-Hydroxy-5-methylhex-4-enoyl-CoA <=> NADH + H+ + 5-Methyl-3-oxo-4-hexenoyl-CoA  (cytosol)
   Genes: 152331_._3_._peg_._2107 or 152331_._3_._peg_._278 or 152331_._3_._peg_._786

Genes: 152331_._3_._peg_._1397, 152331_._3_._peg_._2107, 152331_._3_._peg_._278, 152331_._3_._peg_._786